Glyoxylate and dicarboxylate metabolism in Halomicrobium mukohataei (strain ATCC 700874 / DSM 12286 / JCM 9738 / NCIMB 13541)
Subsystem of Path2Models BMID000000141790, a genome-scale metabolic model of Halomicrobium mukohataei (strain ATCC 700874 / DSM 12286 / JCM 9738 / NCIMB 13541). It holds 21 reactions and 34 genes.
The model assigns no subsystems; reactions are grouped by the KEGG pathway of their KEGG reaction, so a group may be only a fragment of its pathway. Arrows are two-way because the pipeline did not curate directions.

1. isocitrate hydro-lyase (cis-aconitate-forming), EC 4.2.1.3
   H2O + cis-aconitate(3-) ⇌ isocitrate(3-)  (intracellular)
   Genes: HMUK_RS02815 [Hmuk_0597]

2. citrate hydro-lyase (cis-aconitate-forming), EC 4.2.1.3, 4.2.1.4
   H2O + cis-aconitate(3-) ⇌ citrate  (intracellular)
   Genes: HMUK_RS02815 [Hmuk_0597] or MetaCyc_GCKD_607_MONOMER

3. acetyl-CoA:oxaloacetate C-acetyltransferase (thioester-hydrolysing), EC 2.3.3.1, 2.3.3.3, 4.1.3.7
   H2O + acetyl-CoA(4-) + oxaloacetate ⇌ H(+) + CoA + citrate  (intracellular)
   Genes: citZ [Hmuk_0837] or citE [Hmuk_2984] or HMUK_RS15095 [Hmuk_3115] or MetaCyc_GCKD_856_MONOMER

4. Acetyl-CoA:acetyl-CoA C-acetyltransferase, EC 2.3.1.16, 2.3.1.9
   CoA + acetoacetyl-CoA(4-) ⇌ 2 acetyl-CoA(4-)  (intracellular)
   Genes: HMUK_RS11010 [Hmuk_2284] or HMUK_RS13610 [Hmuk_2810]

5. acetyl-CoA:glyoxylate C-acetyltransferase (thioester-hydrolysing, carboxymethyl-forming), EC 2.3.3.9, 4.1.3.2
   H2O + acetyl-CoA(4-) + glyoxylate ⇌ H(+) + CoA + (S)-malate  (intracellular)
   Genes: MetaCyc_GCKD_3041_MONOMER

6. (S)-malate:NAD+ oxidoreductase, EC 1.1.1.299, 1.1.1.37, 1.1.1.38
   H(+) + NADH(2-) + oxaloacetate ⇌ NAD(+) + (S)-malate  (intracellular)
   Genes: mdh [Hmuk_0803] or MetaCyc_GCKD_2403_MONOMER

7. D-Glycerate:NAD+ 2-oxidoreductase, EC 1.1.1.26, 1.1.1.29, 1.1.1.79, 1.1.1.81
   H(+) + NADH(2-) + 3-hydroxypyruvate ⇌ D-glycerate + NAD(+)  (intracellular)
   Genes: HMUK_RS16450 [Hmuk_3413]

8. D-Glycerate:NADP+ 2-oxidoreductase, EC 1.1.1.79, 1.1.1.81, 1.1.1.92
   H(+) + 3-hydroxypyruvate + NADPH ⇌ D-glycerate + NADP(+)  (intracellular)
   Genes: HMUK_RS16450 [Hmuk_3413] or MetaCyc_GCKD_3473_MONOMER

9. glycine synthase, EC 1.4.4.2, 1.8.1.4, 2.1.2.10
   glycine + (6S)-5,6,7,8-tetrahydrofolate + NAD(+) ⇌ NADH(2-) + CO(2) + NH4(+) + (6R)-5,10-methylenetetrahydrofolate  (intracellular)
   Genes: gcvH [Hmuk_1893] or ygfZ [Hmuk_0266] or gcvT [Hmuk_1892] or MetaCyc_GCKD_1923_MONOMER

10. 5,10-Methylenetetrahydrofolate:glycine hydroxymethyltransferase, EC 2.1.2.1
   (6R)-5,10-methylenetetrahydrofolate + H2O + glycine ⇌ L-serine + (6S)-5,6,7,8-tetrahydrofolate  (intracellular)
   Genes: glyA [Hmuk_2216] or glyA [Hmuk_2892] or ygfZ [Hmuk_0266] or gcvT [Hmuk_1892] or MetaCyc_GCKD_2259_MONOMER or MetaCyc_GCKD_2948_MONOMER

11. L-Serine:glyoxylate aminotransferase, EC 2.6.1.45
   L-serine + glyoxylate ⇌ glycine + 3-hydroxypyruvate  (intracellular)
   Genes: glyA [Hmuk_2216] or glyA [Hmuk_2892]

12. 10-Formyltetrahydrofolate amidohydrolase, EC 3.5.1.10
   H2O + 10-formyltetrahydrofolate(2-) ⇌ H(+) + formate + (6S)-5,6,7,8-tetrahydrofolate  (intracellular)
   Genes: HMUK_RS06780 [Hmuk_1421] or MetaCyc_GCKD_1445_MONOMER

13. L-Glutamate:ammonia ligase (ADP-forming), EC 6.3.1.2
   H(+) + L-glutamine zwitterion + ADP + phosphate ⇌ NH4(+) + ATP + L-glutamate  (intracellular)
   Genes: glnA [Hmuk_0709] or MetaCyc_GCKD_727_MONOMER

14. L-glutamate:ferredoxin oxidoreductase (transaminating), EC 1.4.7.1
   2 H(+) + 2 reduced ferredoxin + 2-oxoglutarate + L-glutamine zwitterion ⇌ 2 oxidized ferredoxin + 2 L-glutamate  (intracellular)
   Genes: MetaCyc_GCKD_3192_MONOMER

15. (R)-Methylmalonyl-CoA CoA-carbonylmutase, EC 5.4.99.2
   succinyl-CoA(5-) ⇌ (R)-methylmalonyl-CoA(5-)  (intracellular)
   Genes: HMUK_RS10425 [Hmuk_2165] or HMUK_RS13590 [Hmuk_2805] or HMUK_RS14000 [Hmuk_2889]

16. 4-hydroxy-2-oxoglutarate glyoxylate-lyase (pyruvate-forming), EC 4.1.1.3, 4.1.2.14, 4.1.3.16
   pyruvate + glyoxylate ⇌ 4-hydroxy-2-oxoglutarate(2-)  (intracellular)
   Genes: HMUK_RS05830 [Hmuk_1228]

17. D-Ribulose 1,5-bisphosphate oxygenase, EC 4.1.1.-, 4.1.1.39
   2 H(+) + 3-phospho-D-glycerate + 2-phosphonatoglycolate(3-) ⇌ D-ribulose 1,5-bisphosphate(4-) + dioxygen  (intracellular)
   Genes: rbcL [Hmuk_2766]

18. hydrogen-peroxide:hydrogen-peroxide oxidoreductase, EC 1.11.1.21, 1.11.1.6
   2 H2O + dioxygen ⇌ 2 hydrogen peroxide  (intracellular)
   Genes: MetaCyc_GCKD_759_MONOMER

19. 2-Phosphoglycolate phosphohydrolase, EC 3.1.3.18
   H2O + 2-phosphonatoglycolate(3-) ⇌ glycolate + phosphate  (intracellular)
   Genes: HMUK_RS07680 [Hmuk_1609] or HMUK_RS10025 [Hmuk_2083]

20. (3R)-3-Hydroxybutanoyl-CoA hydro-lyase, EC 1.1.1.36, 4.2.1.55
   H2O + crotonoyl-CoA(4-) ⇌ (R)-3-hydroxybutanoyl-CoA(4-)  (intracellular)

21. R05076
   H2O + mesaconyl-C1-CoA ⇌ (2R,3S)-β-methylmalyl-CoA  (intracellular)
   Genes: MetaCyc_GCKD_3040_MONOMER

Genes: HMUK_RS02815, MetaCyc_GCKD_607_MONOMER, citZ, citE, HMUK_RS15095, MetaCyc_GCKD_856_MONOMER, mdh, MetaCyc_GCKD_2403_MONOMER, HMUK_RS11010, HMUK_RS13610, glnA, MetaCyc_GCKD_727_MONOMER, glyA, ygfZ, gcvT, MetaCyc_GCKD_2259_MONOMER, MetaCyc_GCKD_2948_MONOMER, HMUK_RS16450, MetaCyc_GCKD_3473_MONOMER, HMUK_RS10425, HMUK_RS13590, HMUK_RS14000, HMUK_RS05830, HMUK_RS06780, MetaCyc_GCKD_1445_MONOMER, rbcL, HMUK_RS07680, HMUK_RS10025, gcvH, MetaCyc_GCKD_1923_MONOMER, MetaCyc_GCKD_759_MONOMER, MetaCyc_GCKD_3041_MONOMER, MetaCyc_GCKD_3040_MONOMER, MetaCyc_GCKD_3192_MONOMER